One subsystem of iECDH10B_1368 (pascalaldo/bigg_models_data), a genome-scale metabolic model of an organism or community that the file does not name: 14 reactions and 25 genes.

1. alanyl aminopeptidase (cys-gly), EC 3.4.11.1, 3.4.11.2, 3.4.11.23
   H2O + Cys-Gly -> L-Cysteine + Glycine  (cytosol)
   Genes: ECDH10B_0219 or ECDH10B_1002 or ECDH10B_4453 or ECDH10B_2690

2. Cysteine Desulfhydrase, EC 4.4.1.1, 4.4.1.28, 4.4.1.8
   H2O + L-Cysteine -> Pyruvate + Hydrogen sulfide + Ammonium  (cytosol)
   Genes: ECDH10B_3895 or ECDH10B_3183

3. cysteine synthase, EC 2.5.1.47, 2.5.1.65
   O-Acetyl-L-serine + Hydrogen sulfide -> H+ + L-Cysteine + Acetate  (cytosol)
   Genes: ECDH10B_2579 or ECDH10B_2586

4. D-cysteine desulfhydrase, EC 4.4.1.15
   H2O + D-Cysteine -> Hydrogen sulfide + Pyruvate + Ammonium  (cytosol)
   Genes: ECDH10B_2060

5. L-cysteine sulfinic acid desulfurase, EC 4.1.1.12, 4.4.1.1
   3-Sulfino-L-alanine + 2 H+ -> L-Alanine + sulfur dioxide  (cytosol)
   Genes: ECDH10B_2980

6. 3-mercaptopyruvate sulfurtransferase, EC 2.8.1.2
   Hydrogen cyanide + Mercaptopyruvate -> Pyruvate + H+ + Thiocyanate  (cytosol)
   Genes: ECDH10B_2687

7. Sulfate adenyltransferase, EC 2.7.7.4
   GTP + H2O + Sulfate + ATP -> Diphosphate + GDP + Phosphate + Adenosine 5'-phosphosulfate  (cytosol)
   Genes: ECDH10B_2919 and ECDH10B_2920

8. adenylyl-sulfate kinase, EC 2.7.1.25
   ATP + Adenosine 5'-phosphosulfate -> H+ + 3'-Phosphoadenylyl sulfate + ADP  (cytosol)
   Genes: ECDH10B_2918

9. phosphoadenylyl-sulfate reductase (thioredoxin), EC 1.8.4.8
   3'-Phosphoadenylyl sulfate + Reduced thioredoxin -> Oxidized thioredoxin + Adenosine 3',5'-bisphosphate + 2 H+ + Sulfite  (cytosol)
   Genes: (ECDH10B_2930 and ECDH10B_2750) or (ECDH10B_2930 and ECDH10B_3970)

10. 3',5'-bisphosphate nucleotidase, EC 3.1.3.7, 3.1.3.97
   H2O + Adenosine 3',5'-bisphosphate -> AMP + Phosphate  (cytosol)
   Genes: cysQ

11. sulfite reductase (NADPH2)
   5 H+ + 3 NADPH + Sulfite -> 3 H2O + Hydrogen sulfide + 3 NADP+  (cytosol)
   Genes: cysI and ECDH10B_2932

12. phosphoadenylyl-sulfate reductase (glutaredoxin), EC 1.8.4.8
   3'-Phosphoadenylyl sulfate + glutaredoxin (reduced) -> glutaredoxin (oxidized) + 2 H+ + Adenosine 3',5'-bisphosphate + Sulfite  (cytosol)
   Genes: (ECDH10B_2930 and ECDH10B_0919) or (ECDH10B_2930 and ECDH10B_1135) or (ECDH10B_2930 and ECDH10B_1788) or (ECDH10B_2930 and ECDH10B_3792)

13. serine O-acetyltransferase, EC 2.3.1.30
   Acetyl-CoA + L-Serine <-> O-Acetyl-L-serine + CoA  (cytosol)
   Genes: ECDH10B_3789

14. S-sulfo-L-cysteine sulfite lyase
   S-Sulfo-L-cysteine + 2 Reduced glutathione -> Oxidized glutathione + H+ + L-Cysteine + Sulfite  (cytosol)

Genes: ECDH10B_2918, ECDH10B_0219, ECDH10B_1002, ECDH10B_4453, ECDH10B_2690, cysQ, ECDH10B_2060, ECDH10B_3895, ECDH10B_3183, ECDH10B_2579, ECDH10B_2586, ECDH10B_2980, ECDH10B_2687, ECDH10B_2930, ECDH10B_2750, ECDH10B_3970, ECDH10B_0919, ECDH10B_1135, ECDH10B_1788, ECDH10B_3792, ECDH10B_2919, ECDH10B_2920, ECDH10B_3789, cysI, ECDH10B_2932

Subsystem: Cysteine Metabolism